Cardiolipin Biosynthesis CL(20:3(11Z,14Z,17Z)/22:6(4Z,7Z,10Z,13Z,16Z,19Z)/20:3(11Z,14Z,17Z)/20:4(5Z,8Z,11Z,14Z)) (SMP0343582)

Organism: Mus musculus
Category: Metabolite Pathway / Metabolic

Description
Cardiolipin (CL) is an important component of the inner mitochondrial membrane where it constitutes about 20% of the total lipid composition. It is essential for the optimal function of numerous enzymes that are involved in mitochondrial energy metabolism (Wikipedia). Cardiolipin biosynthesis occurs mainly in the mitochondria, but there also exists an alternative synthesis route for CDP-diacylglycerol that takes place in the endoplasmic reticulum. This second route may supplement this pathway. All membrane-localized enzymes are coloured dark green in the image. First, dihydroxyacetone phosphate (or glycerone phosphate) from glycolysis is used by the cytosolic enzyme glycerol-3-phosphate dehydrogenase [NAD(+)] to synthesize sn-glycerol 3-phosphate. Second, the mitochondrial outer membrane enzyme glycerol-3-phosphate acyltransferase esterifies an acyl-group to the sn-1 position of sn-glycerol 3-phosphate to form 1-acyl-sn-glycerol 3-phosphate (lysophosphatidic acid or LPA). Third, the enzyme 1-acyl-sn-glycerol-3-phosphate acyltransferase converts LPA into phosphatidic acid (PA or 1,2-diacyl-sn-glycerol 3-phosphate) by esterifying an acyl-group to the sn-2 position of the glycerol backbone. PA is then transferred to the inner mitochondrial membrane to continue cardiolipin synthesis. Fourth, magnesium-dependent phosphatidate cytidylyltransferase catalyzes the conversion of PA into CDP-diacylglycerol. Fifth, CDP-diacylglycerol--glycerol-3-phosphate 3-phosphatidyltransferase synthesizes phosphatidylglycerophosphate (PGP). Sixth, phosphatidylglycerophosphatase and protein-tyrosine phosphatase dephosphorylates PGP to form phosphatidylglycerol (PG). Last, cardiolipin synthase catalyzes the synthesis of cardiolipin by transferring a phosphatidyl group from a second CDP-diacylglycerol to PG. It requires a divalent metal cation cofactor.

Reactions among these elements
1. Dihydroxyacetone phosphate + NADH => Glycerol 3-phosphate + NAD; catalysed by Glycerol-3-phosphate dehydrogenase [NAD(+)], cytoplasmic (Gpd1)

Proteins
Glycerol-3-phosphate dehydrogenase [NAD(+)], cytoplasmic (Gpd1, P13707); Glycerol-3-phosphate dehydrogenase [NAD(+)], cytoplasmic (Gpd1, Q5DTS5); 1-Acyl-sn-glycerol-3-phosphate acyltransferase epsilon (Agpat5, Q9D1E8); 1-acyl-sn-glycerol-3-phosphate acyltransferase epsilon (Agpat5, Q8CGN6); Phosphatidate cytidylyltransferase 2 (Cds2, Q99L43); Phosphatidate cytidylyltransferase 2 (Cds2, Q6NSU1); CDP-diacylglycerol--glycerol-3-phosphate 3-phosphatidyltransferase, mitochondrial (Pgs1, Q8BHF7); CDP-diacylglycerol--glycerol-3-phosphate 3-phosphatidyltransferase, mitochondrial (Pgs1, Q8R4R7); Phosphatidylglycerophosphatase and protein-tyrosine phosphatase 1 (Ptpmt1, Q66GT5); Phosphatidylglycerophosphatase and protein-tyrosine phosphatase 1 (Ptpmt1, Q9D622); Glycerol-3-phosphate acyltransferase; Cardiolipin synthase

Genes in the diagram
Gpam, Crls1

Metabolites
Coenzyme A; Cytidine monophosphate; Cytidine triphosphate; Dihydroxyacetone phosphate; Docosahexaenoyl-CoA; Eicosatrienoyl-CoA; Glycerol 3-phosphate; Hydrogen Ion; NAD; NADH; PG(16:0/16:0); Phosphate; Pyrophosphate; Water

References
PMID 3027100, PMID 3755721, PMID 3015943, PMID 1721057, PMID 16682971, PMID 16141072